Triacylglycerol Degradation TG(18:0/18:1(11Z)/22:1(13Z)) (SMP0012659, PW013522)

Organism: Arabidopsis thaliana
Category: Metabolite Pathway / Metabolic

Summary
In higher plants, the primary seed storage reserve is triacylglycerol rather than carbohydrates. Thus, triacylglycerol degradation is an important pathway from which plants obtain energy for growth. First, triacylglycerol lipase, an enzyme localized to the oil body (storage vacuole) membrane, catalyzes the conversion of a triglyceride into a 1,2-diglyceride. Second, the predicted enzyme diglyceride lipase (coloured orange in the image) is theorized to catalyze the conversion of a 1,2-diglyceride iinto a 2-acylglycerol. Third, a 2-acylglycerol is spontaneously converted into a 1-monoglyceride. Fourth, acylhydrolase catalyzes the conversion of a 1-monoglyceride into glycerol. Fifth, glycerol kinase catalyzes the conversion of glycerol into glycerol 3-phosphate. Sixth, glycerol-3-phosphate dehydrogenase (coloured dark green in the image), localized to the mitochondrial inner membrane, catalyzes the conversion of glycerol 3-phosphate into glycerone phosphate.

Proteins
glycerol kinase (NHO1, Q9M8L4); acylhydrolase (DSEL, O49523); glycerol 3-phosphate transporter (?, Z0Z000); glycerol-3-phosphate dehydrogenase (SDP6, Q9SS48); diglyceride lipase (?, Z0Z000); triacylglycerol lipase (SDP1, Q9LZA6)

Metabolites
Adenosine diphosphate; Adenosine triphosphate; DG(18:0/18:1(11Z)/0:0); Erucic acid; Glycerol; Glycerol 3-phosphate; Glycerone phosphate; Hydrogen Ion; MG(0:0/18:1(11Z)/0:0); MG(18:1(11Z)/0:0/0:0); Stearic acid; TG(18:0/18:1(11Z)/22:1(13Z)); Water; an electron-transfer quinone; cis-Vaccenic acid; electron-transfer quinol

Reactions
1. Water + TG(18:0/18:1(11Z)/22:1(13Z)) => Hydrogen Ion + DG(18:0/18:1(11Z)/0:0) + Erucic acid; catalyst: triacylglycerol lipase (SDP1); EC 3.1.1.3
2. Water + DG(18:0/18:1(11Z)/0:0) => Stearic acid + Hydrogen Ion + MG(0:0/18:1(11Z)/0:0); catalyst: diglyceride lipase (?); EC 3.1.1.34/3.1.1.79
3. MG(0:0/18:1(11Z)/0:0) => MG(18:1(11Z)/0:0/0:0); spontaneous
4. Water + MG(18:1(11Z)/0:0/0:0) => Glycerol + Hydrogen Ion + cis-Vaccenic acid; catalyst: acylhydrolase (DSEL); EC 3.1.1.23
5. Glycerol + Adenosine triphosphate <=> Adenosine diphosphate + Hydrogen Ion + Glycerol 3-phosphate; catalyst: glycerol kinase (NHO1); EC 2.7.1.30
6. Transport: Glycerol 3-phosphate [Cytosol] => Glycerol 3-phosphate [Mitochondrial Inner Membrane]; transporter: glycerol 3-phosphate transporter (?)
7. Glycerol 3-phosphate + an electron-transfer quinone => Glycerone phosphate + electron-transfer quinol; catalyst: glycerol-3-phosphate dehydrogenase (SDP6); EC 1.1.5.3

Linked pathways
diacylglycerol and triacylglycerol biosynthesis via TG(18:0/18:1(11Z)/22:1(13Z))

References
PMID 22303259, PMID 21477884, PMID 14756771, PMID 12586344, PMID 11130712, PMID 27862469, PMID 11130713